One subsystem of Lreu_py_te (Lactobacillus_reuteri_MM41A_GEM), a genome-scale metabolic model of Limosilactobacillus reuteri: 3 reactions and 5 genes.
The model file names no subsystems; reactions are grouped by the subsystem or pathway that their identifiers have in BiGG, VMH, KEGG or MetaCyc, so a group may be only a fragment of its pathway.

reaction | equation | compartment | EC | gene rule | PMID
phosphoribosylaminoimidazole carboxylase | 5-amino-1-(5-phospho-D-ribosyl)imidazole + CO2 => 5-amino-1-(5-phospho-D-ribosyl)imidazole-4-carboxylate + H+ | cytosol | - | (MBLCLPDI_00141 and MBLCLPDI_00140) or (MBLCLPDI_01598 and MBLCLPDI_00140) | -
phosphoribosylaminoimidazolesuccinocarboxamide synthase | 5-amino-1-(5-phospho-D-ribosyl)imidazole-4-carboxylate + L-Aspartate + ATP(4-) <=> (S)-2-[5-Amino-1-(5-phospho-D-ribosyl)imidazole-4-carboxamido]succinate + ADP + H+ + phosphate | cytosol | - | MBLCLPDI_00143 | -
phosphoribosylglycinamide synthetase | ATP(4-) + Glycine + 5-Phospho-beta-D-ribosylamine => ADP + N1-(5-Phospho-D-ribosyl)glycinamide + H+ + phosphate | cytosol | - | MBLCLPDI_00151 | -

Genes: MBLCLPDI_00141, MBLCLPDI_00140, MBLCLPDI_01598, MBLCLPDI_00151, MBLCLPDI_00143

Subsystem: Purine synthesis